Methionine and cysteine metabolism in Lactobacillus gasseri SV 16A US
Subsystem of AGORA2 Lactobacillus gasseri SV 16A US, a genome-scale metabolic model of Lactobacillus gasseri SV 16A US, version 2.01. It holds 6 reactions and 12 genes.
Reactions are grouped by the subsystem they have in other AGORA2 strains.

1. Adenosylhomocysteinase (AHC), EC 3.3.1.1
   S-Adenosyl-L-homocysteine + H2O <=> Adenosine + L-homocysteine  (cytoplasm)
   Genes: WP_003647218.1
   MetaNetX MNXR578

2. S-adenosylhomocysteine nucleosidase reversible (AHCYSNS_r), EC 3.2.2.9
   S-Adenosyl-L-homocysteine + H2O <=> Adenine + S-Ribosyl-L-homocysteine  (cytoplasm)
   Genes: HMPREF5175_RS03170 and HMPREF5175_RS03170
   MetaNetX MNXR579

3. S-ribosylhomocysteine cleavage enzyme (RHCCE), EC 4.4.1.21
   S-Ribosyl-L-homocysteine => 4,5-dihydroxy-2,3-pentanedione + L-homocysteine  (cytoplasm)
   Genes: HMPREF5175_RS08995
   MetaNetX MNXR4623

4. 3-Mercaptolactate:NAD+ Oxidoreductase (MCLOR), EC 1.1.1.27
   3-Mercaptolactate + NAD+ <=> H+ + 3-mercaptopyruvate + NADH  (cytoplasm)
   Genes: WP_035424715.1 or HMPREF5175_RS05265 or HMPREF5175_RS01445 or HMPREF5175_RS06430 or WP_003653787.1 or HMPREF5175_RS07995 or WP_003649482.1
   MetaNetX MNXR69411

5. L-methionine-S-oxide reductase, reversible (METSOXR1r), EC 1.8.4.13, 1.8.4.14
   L-Methionine Sulfoxide + Reduced thioredoxin <=> H2O + L-methionine + Oxidized thioredoxin  (cytoplasm)
   Genes: HMPREF5175_RS02830
   MetaNetX MNXR83306

6. Methionine Adenosyltransferase (METAT), EC 2.5.1.6
   ATP + H2O + L-methionine => S-Adenosyl-L-methionine + phosphate + Diphosphate  (cytoplasm)
   Genes: HMPREF5175_RS00030
   Rhea 21083; KEGG R00177; MetaNetX MNXR101407